One subsystem of EMBL GEMs Megasphaera micronuciformis F0359, a genome-scale metabolic model of Megasphaera micronuciformis F0359: 100 reactions and 28 genes.
The model file names no subsystems; reactions are grouped by the subsystem or pathway that their identifiers have in BiGG, VMH, KEGG or MetaCyc, so a group may be only a fragment of its pathway.

- Acetoacetyl-ACP + H+ + NADPH <=> (3R)-3-Hydroxyacyl-[acyl-carrier protein] + NADP+ in the cytosol. 3-oxoacyl-[acyl-carrier-protein] reductase (n-C4:0) (EC 1.1.1.100), encoded by WP_006940936.1.
- (3R)-3-Hydroxyacyl-[acyl-carrier protein] => But-2-enoyl-[acyl-carrier protein] + H2O in the cytosol. 3-hydroxyacyl-[acyl-carrier-protein] dehydratase (n-C4:0) (EC 4.2.1.58), encoded by WP_006940972.1.
- But-2-enoyl-[acyl-carrier protein] + H+ + NADPH => Butyryl-ACP (n-C4:0ACP) + NADP+ in the cytosol. Enoyl-[acyl-carrier-protein] reductase (NADPH) (n-C4:0) (EC 2.3.1.86), no gene assigned.
- Butyryl-ACP (n-C4:0ACP) + H+ + Malonyl-[acyl-carrier protein] => 3-Oxohexanoyl-[acyl-carrier protein] + Acyl carrier protein + CO2 in the cytosol. 3-oxoacyl-[acyl-carrier-protein] synthase (n-C6:0) (EC 2.3.1.86), encoded by WP_006940938.1 or WP_040773154.1.
- 3-Oxohexanoyl-[acyl-carrier protein] + H+ + NADPH <=> (R)-3-Hydroxyhexanoyl-[acyl-carrier protein] + NADP+ in the cytosol. 3-oxoacyl-[acyl-carrier-protein] reductase (n-C6:0) (EC 2.3.1.86), encoded by WP_006940936.1.
- (R)-3-Hydroxyhexanoyl-[acyl-carrier protein] => H2O + Trans-Hex-2-enoyl-[acyl-carrier protein] in the cytosol. 3-hydroxyacyl-[acyl-carrier-protein] dehydratase (n-C6:0) (EC 4.2.1.59), encoded by WP_006940972.1.
- H+ + NADPH + Trans-Hex-2-enoyl-[acyl-carrier protein] => Hexanoyl-ACP (n-C6:0ACP) + NADP+ in the cytosol. Enoyl-[acyl-carrier-protein] reductase (NADPH) (n-C6:0) (EC 2.3.1.86), no gene assigned.
- H+ + Hexanoyl-ACP (n-C6:0ACP) + Malonyl-[acyl-carrier protein] => 3-Oxooctanoyl-[acyl-carrier protein] + Acyl carrier protein + CO2 in the cytosol. 3-oxoacyl-[acyl-carrier-protein] synthase (n-C8:0) (EC 2.3.1.86), encoded by WP_006940938.1 or WP_040773154.1.
- 3-Oxooctanoyl-[acyl-carrier protein] + H+ + NADPH <=> (R)-3-Hydroxyoctanoyl-[acyl-carrier protein] + NADP+ in the cytosol. 3-oxoacyl-[acyl-carrier-protein] reductase (n-C8:0) (EC 2.3.1.86), encoded by WP_006940936.1.
- (R)-3-Hydroxyoctanoyl-[acyl-carrier protein] => H2O + Trans-Oct-2-enoyl-[acyl-carrier protein] in the cytosol. 3-hydroxyacyl-[acyl-carrier-protein] dehydratase (n-C8:0) (EC 4.2.1.59), encoded by WP_006940972.1.
- H+ + NADPH + Trans-Oct-2-enoyl-[acyl-carrier protein] => NADP+ + Octanoyl-ACP (n-C8:0ACP) in the cytosol. Enoyl-[acyl-carrier-protein] reductase (NADPH) (n-C8:0) (EC 2.3.1.86), no gene assigned.
- H+ + Malonyl-[acyl-carrier protein] + Octanoyl-ACP (n-C8:0ACP) => 3-Oxodecanoyl-[acyl-carrier protein] + Acyl carrier protein + CO2 in the cytosol. 3-oxoacyl-[acyl-carrier-protein] synthase (n-C10:0) (EC 2.3.1.86), encoded by WP_006940938.1 or WP_040773154.1.
- 3-Oxodecanoyl-[acyl-carrier protein] + H+ + NADPH <=> (R)-3-Hydroxydecanoyl-[acyl-carrier protein] + NADP+ in the cytosol. 3-oxoacyl-[acyl-carrier-protein] reductase (n-C10:0) (EC 2.3.1.86), encoded by WP_006940936.1.
- (R)-3-Hydroxydecanoyl-[acyl-carrier protein] => H2O + Trans-Dec-2-enoyl-[acyl-carrier protein] in the cytosol. 3-hydroxyacyl-[acyl-carrier-protein] dehydratase (n-C10:0) (EC 4.2.1.59), encoded by WP_006940972.1.
- Trans-Dec-2-enoyl-[acyl-carrier protein] <=> Cis-dec-3-enoyl-[acyl-carrier protein] (n-C10:1) in the cytosol. Trans-2-decenoyl-ACP isomerase, no gene assigned.
- Cis-dec-3-enoyl-[acyl-carrier protein] (n-C10:1) + H+ + Malonyl-[acyl-carrier protein] => 3-oxo-cis-dodec-5-enoyl-[acyl-carrier protein] + Acyl carrier protein + CO2 in the cytosol. 3-oxoacyl-[acyl-carrier-protein] synthase (n-C12:1) (EC 2.3.1.41), encoded by WP_006940938.1 or WP_040773154.1.
- 3-oxo-cis-dodec-5-enoyl-[acyl-carrier protein] + H+ + NADPH => (R)-3-hydroxy-cis-dodec-5-enoyl-[acyl-carrier protein] + NADP+ in the cytosol. 3-oxoacyl-[acyl-carrier-protein] reductase (n-C12:1) (EC 1.1.1.100), encoded by WP_006940936.1.
- (R)-3-hydroxy-cis-dodec-5-enoyl-[acyl-carrier protein] => H2O + Trans-3-cis-5-dodecenoyl-[acyl-carrier protein] in the cytosol. 3-hydroxyacyl-[acyl-carrier-protein] dehydratase (n-C12:1) (EC 4.2.1.61), encoded by WP_006940972.1.
- H+ + NADH + Trans-3-cis-5-dodecenoyl-[acyl-carrier protein] => Cis-dodec-5-enoyl-[acyl-carrier protein] (n-C12:1) + NAD+ in the cytosol. Enoyl-[acyl-carrier-protein] reductase (NADH) (n-C12:1) (EC 1.3.1.9), no gene assigned.
- Cis-dodec-5-enoyl-[acyl-carrier protein] (n-C12:1) + H+ + Malonyl-[acyl-carrier protein] => 3-oxo-cis-myristol-7-eoyl-[acyl-carrier protein] + Acyl carrier protein + CO2 in the cytosol. 3-oxoacyl-[acyl-carrier-protein] synthase (n-C14:1) (EC 2.3.1.41), encoded by WP_006940938.1 or WP_040773154.1.
- 3-oxo-cis-myristol-7-eoyl-[acyl-carrier protein] + H+ + NADPH => (R)-3-hydroxy-cis-myristol-7-eoyl-[acyl-carrier protein] + NADP+ in the cytosol. 3-oxoacyl-[acyl-carrier-protein] reductase (n-C14:1) (EC 1.1.1.100), encoded by WP_006940936.1.
- (R)-3-hydroxy-cis-myristol-7-eoyl-[acyl-carrier protein] => H2O + Trans-3-cis-7-myristoleoyl-[acyl-carrier protein] in the cytosol. 3-hydroxyacyl-[acyl-carrier-protein] dehydratase (n-C14:1) (EC 4.2.1.61), encoded by WP_006940972.1.
- H+ + NADH + Trans-3-cis-7-myristoleoyl-[acyl-carrier protein] => NAD+ + Cis-tetradec-7-enoyl-[acyl-carrier protein] (n-C14:1) in the cytosol. Enoyl-[acyl-carrier-protein] reductase (NADH) (n-C14:1) (EC 1.3.1.9), no gene assigned.
- H+ + Malonyl-[acyl-carrier protein] + Cis-tetradec-7-enoyl-[acyl-carrier protein] (n-C14:1) => 3-oxo-cis-palm-9-eoyl-[acyl-carrier protein] + Acyl carrier protein + CO2 in the cytosol. 3-oxoacyl-[acyl-carrier-protein] synthase (n-C16:1) (EC 2.3.1.41), encoded by WP_006940938.1 or WP_040773154.1.
- 3-oxo-cis-palm-9-eoyl-[acyl-carrier protein] + H+ + NADPH => (R)-3-hydroxy-cis-palm-9-eoyl-[acyl-carrier protein] + NADP+ in the cytosol. 3-oxoacyl-[acyl-carrier-protein] reductase (n-C16:1) (EC 1.1.1.100), encoded by WP_006940936.1.
- (R)-3-hydroxy-cis-palm-9-eoyl-[acyl-carrier protein] => H2O + Trans-3-cis-9-palmitoleoyl-[acyl-carrier protein] in the cytosol. 3-hydroxyacyl-[acyl-carrier-protein] dehydratase (n-C16:1) (EC 4.2.1.61), encoded by WP_006940972.1.
- H+ + NADH + Trans-3-cis-9-palmitoleoyl-[acyl-carrier protein] => Cis-hexadec-9-enoyl-[acyl-carrier protein] (n-C16:1) + NAD+ in the cytosol. Enoyl-[acyl-carrier-protein] reductase (NADH) (n-C16:1) (EC 1.3.1.9), no gene assigned.
- H+ + Cis-hexadec-9-enoyl-[acyl-carrier protein] (n-C16:1) + Malonyl-[acyl-carrier protein] => 3-oxo-cis-vacc-11-enoyl-[acyl-carrier protein] + Acyl carrier protein + CO2 in the cytosol. 3-oxoacyl-[acyl-carrier-protein] synthase (n-C18:1) (EC 2.3.1.179), encoded by WP_006940938.1 or WP_040773154.1.
- 3-oxo-cis-vacc-11-enoyl-[acyl-carrier protein] + H+ + NADPH => (R)-3-hydroxy-cis-vacc-11-enoyl-[acyl-carrier protein] + NADP+ in the cytosol. 3-oxoacyl-[acyl-carrier-protein] reductase (n-C18:1) (EC 1.1.1.100), encoded by WP_006940936.1.
- (R)-3-hydroxy-cis-vacc-11-enoyl-[acyl-carrier protein] => H2O + Trans-3-cis-11-vacceoyl-[acyl-carrier protein] in the cytosol. 3-hydroxyacyl-[acyl-carrier-protein] dehydratase (n-C18:1) (EC 4.2.1.61), encoded by WP_006940972.1.
- H+ + NADPH + Trans-3-cis-11-vacceoyl-[acyl-carrier protein] => NADP+ + Cis-octadec-11-enoyl-[acyl-carrier protein] (n-C18:1) in the cytosol. Enoyl-[acyl-carrier-protein] reductase (NADPH) (n-C18:1) (EC 1.3.1.10), no gene assigned.
- Acyl carrier protein + ATP + Tetradecanoate (n-C14:0) => AMP + Myristoyl-ACP (n-C14:0ACP) + Diphosphate in the cytosol. Acyl-[acyl-carrier-protein] synthetase (n-C14:0) (EC 6.2.1.20), no gene assigned.
- H+ + Malonyl-[acyl-carrier protein] + Myristoyl-ACP (n-C14:0ACP) => 3-Oxohexadecanoyl-[acyl-carrier protein] + Acyl carrier protein + CO2 in the cytosol. 3-oxoacyl-[acyl-carrier-protein] synthase (n-C16:0) (EC 2.3.1.86), encoded by WP_006940938.1 or WP_040773154.1.
- 3-Oxohexadecanoyl-[acyl-carrier protein] + H+ + NADPH <=> R-3-hydroxypalmitoyl-[acyl-carrier protein] + NADP+ in the cytosol. 3-oxoacyl-[acyl-carrier-protein] reductase (n-C16:0) (EC 2.3.1.86), encoded by WP_006940936.1.
- R-3-hydroxypalmitoyl-[acyl-carrier protein] => H2O + Trans-Hexadec-2-enoyl-[acyl-carrier protein] in the cytosol. 3-hydroxyacyl-[acyl-carrier-protein] dehydratase (n-C16:0) (EC 4.2.1.59), encoded by WP_006940972.1.
- H+ + NADPH + Trans-Hexadec-2-enoyl-[acyl-carrier protein] => NADP+ + Palmitoyl-ACP (n-C16:0ACP) in the cytosol. Enoyl-[acyl-carrier-protein] reductase (NADPH) (n-C16:0) (EC 1.3.1.10), no gene assigned.
- H+ + Malonyl-[acyl-carrier protein] + Palmitoyl-ACP (n-C16:0ACP) => 3-Oxooctadecanoyl-[acyl-carrier protein] + Acyl carrier protein + CO2 in the cytosol. 3-oxoacyl-[acyl-carrier-protein] synthase (n-C18:0) (EC 2.3.1.41), encoded by WP_006940938.1 or WP_040773154.1.
- 3-Oxooctadecanoyl-[acyl-carrier protein] + H+ + NADPH <=> (R)-3-Hydroxyoctadecanoyl-[acyl-carrier protein] + NADP+ in the cytosol. 3-oxoacyl-[acyl-carrier-protein] reductase (n-C18:0) (EC 1.1.1.100), encoded by WP_006940936.1.
- (R)-3-Hydroxyoctadecanoyl-[acyl-carrier protein] => H2O + Trans-octadec-2-enoyl-[acyl-carrier protein] in the cytosol. 3-hydroxyacyl-[acyl-carrier-protein] dehydratase (n-C18:0) (EC 4.2.1.61), encoded by WP_006940972.1.
- H+ + NADH + Trans-octadec-2-enoyl-[acyl-carrier protein] => NAD+ + Octadecanoyl-ACP (n-C18:0ACP) in the cytosol. Enoyl-[acyl-carrier-protein] reductase (NADH) (n-C18:0) (EC 1.3.1.9), no gene assigned.
- Acyl carrier protein + ATP + Tetradecenoate (n-C14:1) => AMP + Diphosphate + Cis-tetradec-7-enoyl-[acyl-carrier protein] (n-C14:1) in the cytosol. Acyl-[acyl-carrier-protein] synthetase  (n-C14:1) (EC 6.2.1.20), no gene assigned.
- Acyl carrier protein + ATP + Hexadecanoate (n-C16:0) => AMP + Palmitoyl-ACP (n-C16:0ACP) + Diphosphate in the cytosol. Acyl-[acyl-carrier-protein] synthetase  (n-C16:0) (EC 6.2.1.20), no gene assigned.
- Acyl carrier protein + ATP + Hexadecenoate (n-C16:1) => AMP + Cis-hexadec-9-enoyl-[acyl-carrier protein] (n-C16:1) + Diphosphate in the cytosol. Acyl-[acyl-carrier-protein] synthetase  (n-C16:1), no gene assigned.
- Acyl carrier protein + ATP + Octadecenoate (n-C18:1) => AMP + Cis-octadec-11-enoyl-[acyl-carrier protein] (n-C18:1) + Diphosphate in the cytosol. Acyl-[acyl-carrier-protein] synthetase  (n-C18:1), no gene assigned.
- Acyl carrier protein + ATP + Octadecanoate (n-C18:0) => AMP + Octadecanoyl-ACP (n-C18:0ACP) + Diphosphate in the cytosol. Acyl-[acyl-carrier-protein] synthetase  (n-C18:0) (EC 6.2.1.20), no gene assigned.
- Acyl carrier protein + ATP + Dodecanoate (n-C12:0) => AMP + Dodecanoyl-ACP (n-C12:0ACP) + Diphosphate in the cytosol. Acyl-[acyl-carrier-protein] synthetase  (n-C12:0) (EC 6.2.1.), no gene assigned.
- Dodecanoyl-ACP (n-C12:0ACP) + H+ + Malonyl-[acyl-carrier protein] => 3-Oxotetradecanoyl-[acyl-carrier protein] + Acyl carrier protein + CO2 in the cytosol. 3-oxoacyl-[acyl-carrier-protein] synthase (n-C14:0) (EC 2.3.1.86), encoded by WP_006940938.1 or WP_040773154.1.
- 3-Oxotetradecanoyl-[acyl-carrier protein] + H+ + NADPH <=> (R)-3-Hydroxytetradecanoyl-[acyl-carrier protein] + NADP+ in the cytosol. 3-oxoacyl-[acyl-carrier-protein] reductase (n-C14:0) (EC 2.3.1.86), encoded by WP_006940936.1.
- (R)-3-Hydroxytetradecanoyl-[acyl-carrier protein] => H2O + Trans-Tetradec-2-enoyl-[acyl-carrier protein] in the cytosol. 3-hydroxyacyl-[acyl-carrier-protein] dehydratase (n-C14:0) (EC 4.2.1.59), encoded by WP_006940972.1.
- H+ + NADH + Trans-Tetradec-2-enoyl-[acyl-carrier protein] => Myristoyl-ACP (n-C14:0ACP) + NAD+ in the cytosol. Enoyl-[acyl-carrier-protein] reductase (NADH) (n-C14:0) (EC 2.3.1.-), no gene assigned.
- Decanoyl-ACP (n-C10:0ACP) + H+ + Malonyl-[acyl-carrier protein] => 3-Oxododecanoyl-[acyl-carrier protein] + Acyl carrier protein + CO2 in the cytosol. 3-oxoacyl-[acyl-carrier-protein] synthase (n-C12:0) (EC 2.3.1.86), encoded by WP_006940938.1 or WP_040773154.1.
- 3-Oxododecanoyl-[acyl-carrier protein] + H+ + NADPH <=> (R)-3-Hydroxydodecanoyl-[acyl-carrier protein] + NADP+ in the cytosol. 3-oxoacyl-[acyl-carrier-protein] reductase (n-C12:0) (EC 2.3.1.86), encoded by WP_006940936.1.
- (R)-3-Hydroxydodecanoyl-[acyl-carrier protein] => H2O + Trans-Dodec-2-enoyl-[acyl-carrier protein] in the cytosol. 3-hydroxyacyl-[acyl-carrier-protein] dehydratase (n-C12:0) (EC 4.2.1.59), encoded by WP_006940972.1.
- H+ + NADPH + Trans-Dodec-2-enoyl-[acyl-carrier protein] => Dodecanoyl-ACP (n-C12:0ACP) + NADP+ in the cytosol. Enoyl-[acyl-carrier-protein] reductase (NADPH) (n-C12:0) (EC 2.3.1.86), no gene assigned.
- 2 D-Alanine + ATP <=> ADP + D-Alanyl-D-alanine + H+ + Phosphate in the cytosol. D-alanine-D-alanine ligase (reversible) (EC 6.3.2.4), encoded by WP_006942953.1.
- D-Alanyl-D-alanine + ATP + UDP-N-acetylmuramoyl-L-alanyl-D-gamma-glutamyl-meso-2,6-diaminopimelate => ADP + H+ + Phosphate + UDP-N-acetylmuramoyl-L-alanyl-D-glutamyl-meso-2,6-diaminopimeloyl-D-alanyl-D-alanine in the cytosol. UDP-N-acetylmuramoyl-L-alanyl-D-glutamyl-meso-2,6-diaminopimeloyl-D-alanyl-D-alanine synthetase (EC 6.3.2.10), encoded by WP_006942959.1.
- Undecaprenyl phosphate + UDP-N-acetylmuramoyl-L-alanyl-D-glutamyl-meso-2,6-diaminopimeloyl-D-alanyl-D-alanine => Undecaprenyl-diphospho-N-acetylmuramoyl-L-alanyl-D-glutamyl-meso-2,6-diaminopimeloyl-D-alanyl-D-alanine + UMP in the cytosol. Phospho-N-acetylmuramoyl-pentapeptide-transferase (meso-2,6-diaminopimelate) (EC 2.7.8.13), encoded by WP_006942958.1.
- UDP-N-acetyl-D-glucosamine + Undecaprenyl-diphospho-N-acetylmuramoyl-L-alanyl-D-glutamyl-meso-2,6-diaminopimeloyl-D-alanyl-D-alanine => H+ + Undecaprenyl-diphospho-N-acetylmuramoyl-(N-acetylglucosamine)-L-ala-D-glu-meso-2,6-diaminopimeloyl-D-ala-D-ala + UDP in the cytosol. UDP-N-acetylglucosamine-N-acetylmuramyl-(pentapeptide)pyrophosphoryl-undecaprenol N-acetylglucosamine transferase (EC 2.4.1.227), encoded by WP_006942594.1 or WP_006942955.1.
- H2O + Tetradecanoyl-CoA (n-C14:0CoA) => CoA + H+ + Tetradecanoate (n-C14:0) in the cytosol. Fatty-acid-CoA thioesterase (tetradecanoate) (EC 3.1.2.2), no gene assigned.
- ATP [cytosol] + CoA [cytosol] + Dodecanoate (n-C12:0) [periplasm] + H+ [periplasm] => AMP [cytosol] + Dodecanoyl-CoA (n-C12:0CoA) [cytosol] + H+ [cytosol] + Diphosphate [cytosol]. Fatty-acid-CoA ligase (dodecanoate transport via vectoral Co-A coupling), no gene assigned.
- ATP [cytosol] + CoA [cytosol] + H+ [periplasm] + Tetradecenoate (n-C14:1) [periplasm] => AMP [cytosol] + H+ [cytosol] + Diphosphate [cytosol] + Tetradecenoyl-CoA (n-C14:1CoA) [cytosol]. Fatty-acid-CoA ligase (tetradecenoate transport via vectoral Co-A coupling), no gene assigned.
- H2O + Tetradecenoyl-CoA (n-C14:1CoA) => CoA + H+ + Tetradecenoate (n-C14:1) in the cytosol. Fatty-acid-CoA thioesterase (tetradecenoate), no gene assigned.
- ATP [cytosol] + CoA [cytosol] + H+ [periplasm] + Hexadecenoate (n-C16:1) [periplasm] => AMP [cytosol] + H+ [cytosol] + Hexadecenoyl-CoA (n-C16:1CoA) [cytosol] + Diphosphate [cytosol]. Fatty-acid-CoA ligase (hexadecenoate transport via vectoral Co-A coupling), no gene assigned.
- H2O + Hexadecenoyl-CoA (n-C16:1CoA) => CoA + H+ + Hexadecenoate (n-C16:1) in the cytosol. Fatty-acid-CoA thioesterase (hexadecenoate), no gene assigned.
- ATP [cytosol] + CoA [cytosol] + H+ [periplasm] + Octadecanoate (n-C18:0) [periplasm] => AMP [cytosol] + H+ [cytosol] + Diphosphate [cytosol] + Stearoyl-CoA (n-C18:0CoA) [cytosol]. Fatty-acid-CoA ligase (octadecanoate transport via vectoral Co-A coupling), no gene assigned.
- ATP [cytosol] + CoA [cytosol] + H+ [periplasm] + Octadecenoate (n-C18:1) [periplasm] => AMP [cytosol] + H+ [cytosol] + Octadecenoyl-CoA (n-C18:1CoA) [cytosol] + Diphosphate [cytosol]. Fatty-acid-CoA ligase (octadecenoate transport via vectoral Co-A coupling), no gene assigned.
- Acetyl-CoA + D-Glucosamine 1-phosphate => N-Acetyl-D-glucosamine 1-phosphate + CoA + H+ in the cytosol. Glucosamine-1-phosphate N-acetyltransferase (EC 2.3.1.157), encoded by WP_040773439.1.
- N-Acetyl-D-glucosamine 1-phosphate + H+ + UTP => Diphosphate + UDP-N-acetyl-D-glucosamine in the cytosol. UDP-N-acetylglucosamine diphosphorylase (EC 2.7.7.23), encoded by WP_040773439.1.
- Phosphoenolpyruvate + UDP-N-acetyl-D-glucosamine => Phosphate + UDP-N-acetyl-3-O-(1-carboxyvinyl)-D-glucosamine in the cytosol. UDP-N-acetylglucosamine 1-carboxyvinyltransferase (EC 2.5.1.7), encoded by WP_040773864.1.
- H+ + NADPH + UDP-N-acetyl-3-O-(1-carboxyvinyl)-D-glucosamine => NADP+ + UDP-N-acetylmuramate in the cytosol. UDP-N-acetylenolpyruvoylglucosamine reductase (EC 1.3.1.98), encoded by WP_006941553.1.
- L-Alanine + ATP + UDP-N-acetylmuramate => ADP + H+ + Phosphate + UDP-N-acetylmuramoyl-L-alanine in the cytosol. UDP-N-acetylmuramoyl-L-alanine synthetase (EC 6.3.2.8), encoded by WP_006942954.1.
- ATP + D-Glutamate + UDP-N-acetylmuramoyl-L-alanine => ADP + H+ + Phosphate + UDP-N-acetylmuramoyl-L-alanyl-D-glutamate in the cytosol. UDP-N-acetylmuramoyl-L-alanyl-D-glutamate synthetase (EC 6.3.2.9), encoded by WP_006942956.1.
- Meso-2,6-Diaminoheptanedioate + ATP + UDP-N-acetylmuramoyl-L-alanyl-D-glutamate => ADP + H+ + Phosphate + UDP-N-acetylmuramoyl-L-alanyl-D-gamma-glutamyl-meso-2,6-diaminopimelate in the cytosol. UDP-N-acetylmuramoyl-L-alanyl-D-glutamyl-meso-2,6-diaminopimelate synthetase (EC 6.3.2.13), encoded by WP_006942962.1.
- CTP + D-Glucose 1-phosphate + H+ <=> Diphosphate + CDP-glucose in the cytosol. Alpha-D-glucose cytidylyltransferase (EC 2.7.7.33), no gene assigned.
- CDP-glucose => H2O + CDP-4-dehydro-6-deoxy-D-glucose in the cytosol. CDP glucose 4 6 dehydratase (EC 4.2.1.45), no gene assigned.
- H+ + NADH + CDP-4-dehydro-6-deoxy-D-glucose => H2O + NAD+ + CDP-4-dehydro-3-6-dideoxy-D-glucose in the cytosol. CDP 4 dehydro 6 deoxyglucose reductase, no gene assigned.
- H+ + NADH + CDP-4-dehydro-3-6-dideoxy-D-glucose => NAD+ + CDP-abequose in the cytosol. CDP abequose synthase, no gene assigned.
- DTTP + D-Glucose 1-phosphate + H+ => DTDPglucose + Diphosphate in the cytosol. Glucose-1-phosphate thymidylyltransferase (EC 2.7.7.24), encoded by WP_040773826.1.
- DTDPglucose => DTDP-4-dehydro-6-deoxy-D-glucose + H2O in the cytosol. DTDPglucose 4,6-dehydratase (EC 4.2.1.46), encoded by WP_006942043.1.
- DTDP-4-dehydro-6-deoxy-D-glucose => DTDP-4-dehydro-6-deoxy-L-mannose in the cytosol. DTDP-4-dehydrorhamnose 3,5-epimerase (EC 5.1.3.13), encoded by WP_040774232.1.
- DTDP-4-dehydro-6-deoxy-L-mannose + H+ + NADPH => DTDP-L-rhamnose + NADP+ in the cytosol. DTDP-4-dehydrorhamnose reductase (EC 1.1.1.133), no gene assigned.
- D-Glucose 1-phosphate + H+ + UTP => Diphosphate + UDPglucose in the cytosol. UTP-glucose-1-phosphate uridylyltransferase (irreversible) (EC 2.7.7.9), encoded by WP_006941903.1.
- H2O + 2 NAD+ + UDPglucose => 3 H+ + 2 NADH + UDP-D-glucuronate in the cytosol. UDPglucose 6-dehydrogenase (EC 1.1.1.22), no gene assigned.
- D-Fructose 6-phosphate + L-Glutamine => D-Glucosamine 6-phosphate + L-Glutamate in the cytosol. Glutamine-fructose-6-phosphate transaminase (EC 2.6.1.16), encoded by WP_006941979.1.
- D-Glucosamine 1-phosphate <=> D-Glucosamine 6-phosphate in the cytosol. Phosphoglucosamine mutase (EC 5.4.2.10), encoded by WP_006941961.1 or WP_006942750.1.
- D-Glutamate <=> L-Glutamate in the cytosol. Glutamate racemase (EC 5.1.1.3), encoded by WP_040774336.1.
- GDP + H+ + D-Mannose 1-phosphate => GDP-D-mannose + Phosphate in the cytosol. Mannose-1-phosphate guanylyltransferase (GDP) (EC 2.7.7.22), no gene assigned.
- H2O + Two linked disacharide pentapeptide and tripeptide murein units (uncrosslinked, middle of chain) => D-Alanine + Two linked disacharide tetrapeptide and tripeptide murein units (uncrosslinked, middle of chain) in the extracellular space. Murein D,D-carboxypeptidase (murein5p3p) (periplasm) (EC 3.4.16.4), encoded by WP_006940822.1 or WP_006941332.1.
- 2 Undecaprenyl-diphospho-N-acetylmuramoyl-(N-acetylglucosamine)-L-ala-D-glu-meso-2,6-diaminopimeloyl-D-ala-D-ala => 2 H+ + Two linked disacharide pentapeptide murein units (uncrosslinked, middle of chain) + 2 Undecaprenyl diphosphate in the extracellular space. Murein polymerizing transglycosylase, encoded by WP_040773359.1.
- Two linked disacharide pentapeptide murein units (uncrosslinked, middle of chain) => D-Alanine + Two disacharide linked murein units, pentapeptide crosslinked tetrapeptide (A2pm->D-ala) (middle of chain) in the extracellular space. Murein crosslinking transpeptidase 1A:(A2pm->D-ala) (periplasm), encoded by WP_040773359.1.
- H2O + Two disacharide linked murein units, pentapeptide crosslinked tetrapeptide (A2pm->D-ala) (middle of chain) => D-Alanine + Two disacharide linked murein units, tetrapeptide corsslinked tetrapeptide (A2pm->D-ala) (middle of chain) in the extracellular space. Murein D,D-carboxypeptidase (murein5px4p) (periplasm) (EC 3.4.16.4), encoded by WP_006940822.1 or WP_006941332.1.
- Two linked disacharide pentapeptide murein units (uncrosslinked, middle of chain) => D-Alanyl-D-alanine + Two disacharide linked murein units, pentapeptide corsslinked tripeptide (A2pm->A2pm) (middle of chain) in the extracellular space. Murein crosslinking transpeptidase 1B:(A2pm->A2pm) (periplasm), encoded by WP_040773359.1.
- H2O + Two linked disacharide pentapeptide murein units (uncrosslinked, middle of chain) => D-Alanine + Two linked disacharide pentapeptide and tetrapeptide murein units (uncrosslinked, middle of chain) in the extracellular space. Murein D,D-carboxypeptidase (murein5p5p) (periplasm) (EC 3.4.16.4), encoded by WP_006940822.1 or WP_006941332.1.
- H2O + Two linked disacharide pentapeptide and tetrapeptide murein units (uncrosslinked, middle of chain) => D-Alanine + Two linked disacharide tetrapeptide murein units (uncrosslinked, middle of chain) in the extracellular space. Murein D,D-carboxypeptidase (murein5p4p) (periplasm) (EC 3.4.16.4), encoded by WP_006940822.1 or WP_006941332.1.
- Two linked disacharide pentapeptide murein units (uncrosslinked, middle of chain) + Undecaprenyl-diphospho-N-acetylmuramoyl-(N-acetylglucosamine)-L-ala-D-glu-meso-2,6-diaminopimeloyl-D-ala-D-ala => H+ + Three linked disacharide pentapeptide murein units (uncrosslinked, middle of chain) + Undecaprenyl diphosphate in the extracellular space. Murein polymerizing transglycosylase 2 (three linked units), encoded by WP_040773359.1.
- Three linked disacharide pentapeptide murein units (uncrosslinked, middle of chain) => 2 D-Alanine + Three disacharide linked murein units (pentapeptide crosslinked tetrapeptide (A2pm->D-ala) tetrapeptide corsslinked tetrapeptide (A2pm->D-ala)) (middle of chain) in the extracellular space. Murein crosslinking transpeptidase 1A:(A2pm->D-ala) (periplasm), encoded by WP_040773359.1.
- H2O + Three disacharide linked murein units (pentapeptide crosslinked tetrapeptide (A2pm->D-ala) tetrapeptide corsslinked tetrapeptide (A2pm->D-ala)) (middle of chain) => D-Alanine + Three disacharide linked murein units (tetrapeptide crosslinked tetrapeptide (A2pm->D-ala) & tetrapeptide corsslinked tetrapeptide (A2pm->D-ala)) (middle of chain) in the extracellular space. Murein D,D-carboxypeptidase (murein5px4px4p) (periplasm) (EC 3.4.16.4), encoded by WP_006940822.1 or WP_006941332.1.
- Acetyl-CoA + Undecaprenyl diphosphate galactose-rhamnose-mannose-abequose => CoA + Undecaprenyl diphosphate galactose-rhamnose-mannose-abequose-acetyl in the cytosol. O-antigen Acetyl-Transferase, no gene assigned.
- H2O + Undecaprenyl diphosphate => H+ + Phosphate + Undecaprenyl phosphate in the cytosol. Undecaprenyl-diphosphatase, encoded by WP_006941949.1.
- Undecaprenyl phosphate + Uridine 5''-diphospho-{beta}-4-deoxy-4-amino-L-arabinose => Undecaprenyl phosphate-4-amino-4-deoxy-L-arabinose + UDP in the cytosol. Undecaprenyl phosphate 4-amino-4-deoxy L-arabinose synthase, encoded by WP_006942839.1.

Genes: WP_006940972.1, WP_006940936.1, WP_006940938.1, WP_040773154.1, WP_006942953.1, WP_040773439.1, WP_040773826.1, WP_006941903.1, WP_006941979.1, WP_040774336.1, WP_040773359.1, WP_006940822.1, WP_006941332.1, WP_006942958.1, WP_006941961.1, WP_006942750.1, WP_040774232.1, WP_006942043.1, WP_006942962.1, WP_040773864.1, WP_006942594.1, WP_006942955.1, WP_006942956.1, WP_006942954.1, WP_006941553.1, WP_006941949.1, WP_006942959.1, WP_006942839.1

Subsystem: Cell Envelope Biosynthesis